One subsystem of 463025.4 (emmamglass/ProbioticsAndWomensHealth), a genome-scale metabolic model of Bordetella bronchialis: 16 reactions and 30 genes.
The model file names no subsystems; reactions are grouped by the subsystem or pathway that their identifiers have in BiGG, VMH, KEGG or MetaCyc, so a group may be only a fragment of its pathway.
Gene identifiers with a prefix, such as bbro:BAU06_08835, appear to be sequence matches in KEGG and can belong to other species.

reaction | equation | compartment | EC | gene rule | PMID
Phosphoribosyladenosine Triphosphate:Pyrophosphate Phosphoribosyltransferase | PRPP + ATP → Phosphoribosyl-ATP + PPi + H+ | cytosol | 2.4.2.17 | bbro:BAU06_08835 or dgg:DGI_1512 or bbro:BAU06_00860 | -
Phosphoribosyl-Atp Pyrophosphatase | H2O + Phosphoribosyl-ATP → Phosphoribosyl-AMP + PPi + 2 H+ | cytosol | 3.6.1.31 | bbro:BAU06_00820 | -
1-(5-phospho-D-ribosyl)-AMP 1,6-hydrolase | H2O + Phosphoribosyl-AMP ⇌ phosphoribosylformiminoaicar-phosphate | cytosol | 3.5.4.19 | bbro:BAU06_00825 | -
1-(5-Phosphoribosyl)-5-[(5-Phosphoribosylamino)Methylideneamino]Imidazole-4-Carboxamide Ketol-Isomerase | phosphoribosylformiminoaicar-phosphate ⇌ phosphoribulosylformimino-AICAR-phosphate | cytosol | 5.3.1.16 | bbro:BAU06_00835 | -
GLUTAMIDOTRANS-RXN | L-Glutamine + phosphoribulosylformimino-AICAR-phosphate → D-erythro-imidazol-glycerol-phosphate + AICAR + L-Glutamate + H+ | cytosol | 2.4.2.-, 4.1.3.-, 4.3.2.10 | bbro:BAU06_00840 or rsy:RSUY_05230 or bbro:BAU06_00830 | -
5-Amino-2-oxopentanoate:2-oxoglutarate aminotransferase | L-Glutamate + imidazole acetol-phosphate ⇌ L-histidinol-phosphate + 2-Oxoglutarate | cytosol | 2.6.1.9 | bbro:BAU06_17930 or bbro:BAU06_00850 or bbro:BAU06_08810 | -
N-Formyl-L-glutamate amidohydrolase | N-Formyl-L-glutamate + H2O ⇌ L-Glutamate + Formate | cytosol | 3.5.1.68 | bbro:BAU06_10915 or bbro:BAU06_25840 | -
D-erythro-1-(Imidazol-4-yl)glycerol 3-phosphate hydro-lyase | D-erythro-imidazol-glycerol-phosphate → imidazole acetol-phosphate + H2O | cytosol | 4.2.1.19 | bbro:BAU06_00845 | -
4-imidazolone-5-propanoate amidohydrolase | 4-Imidazolone-5-propanoate + H2O → N-Formimino-L-glutamate | cytosol | 3.5.2.7 | sth:STH3191 or bbro:BAU06_15225 or thd:BHV28_12940 | -
N-Formimino-L-glutamate iminohydrolase | H2O + N-Formimino-L-glutamate ⇌ N-Formyl-L-glutamate + NH3 | cytosol | 3.5.3.13 | mno:Mnod_1040 or bbro:BAU06_10920 | -
Imidazole acetaldehyde:NAD+ oxidoreductase | Imidazole acetaldehyde + H2O + NAD ⇌ 4-Imidazoleacetate + NADH + 2 H+ | cytosol | 1.2.1.3 | psul:AU252_01555 or bbro:BAU06_00435 or cnc:CNE_BB1p05400 | -
Histidinol dehydrogenase | L-Histidinol + NAD ⇌ NADH + H+ + L-Histidinal | cytosol | 1.1.1.23 | bbro:BAU06_00855 or cdf:CD630_15820 | -
Histidinal dehydrogenase | L-Histidinal + H2O + NAD ⇌ NADH + 2 H+ + L-Histidine | cytosol | 1.1.1.23 | bbro:BAU06_00855 or cdf:CD630_15820 | -
S-adenosyl-L-methionine:L-histidine Nalpha-methyltransferase | L-Histidine + 3 S-Adenosyl-L-methionine ⇌ Hercynine + 3 S-Adenosyl-homocysteine + 3 H+ | cytosol | 2.1.1.44 | scl:sce7073 or lch:Lcho_1724 | -
L-Histidine Ammonia-Lyase (Urocanate-Forming) | L-Histidine → Urocanate + NH3 | cytosol | 4.3.1.3 | cof:FOZ74_06770 | -
4,5-Dihydro-4-oxo-5-imidazolepropanoate hydro-lyase | 4-Imidazolone-5-propanoate ⇌ H2O + Urocanate | cytosol | 4.2.1.49 | rsa:RSal33209_1322 or bbro:BAU06_15235 | -

Subsystem: Histidine metabolism